# Metabolic pathways - Gloeobacter kilaueensis (part 5 of 6)
KEGG pathway glj01100
Organism: Gloeobacter kilaueensis (Prokaryotes > Bacteria > Cyanobacteriota > Gloeobacter)
Genes are placed on KEGG's reference pathway by orthology. The organism may not use every step.

## Further reactions
* L-erythro-4-Hydroxyglutamate <=> L-1-Pyrroline-3-hydroxy-5-carboxylate. L-1-Pyrroline-3-hydroxy-5-carboxylate + NADP+ + 2 H2O <=> L-erythro-4-Hydroxyglutamate + NADPH + H+ (R04445, EC 1.2.1.88). Catalysed by RHH-type transcriptional regulator, proline utilization regulon repressor / proline dehydrogenase / delta 1-pyrroline-5-carboxylate dehydrogenase: putA.
* L-erythro-4-Hydroxyglutamate <=> L-4-Hydroxyglutamate semialdehyde. L-erythro-4-Hydroxyglutamate + NADH + H+ <=> L-4-Hydroxyglutamate semialdehyde + NAD+ + H2O (R05051, EC 1.2.1.88). Catalysed by RHH-type transcriptional regulator, proline utilization regulon repressor / proline dehydrogenase / delta 1-pyrroline-5-carboxylate dehydrogenase: putA.
* Glyoxylate <=> Glycolate. Glycolate + Acceptor <=> Glyoxylate + Reduced acceptor (R00476, EC 1.1.99.14). Catalysed by glycolate dehydrogenase FAD-linked subunit: glcD; glycolate dehydrogenase FAD-binding subunit: glcE; glycolate dehydrogenase iron-sulfur subunit: glcF.
* Glycine <=> L-Threonine. L-Threonine <=> Glycine + Acetaldehyde (R00751, EC 4.1.2.48). Catalysed by threonine aldolase: ltaA (GKIL_3353).
* Acetate <=> Acetyl adenylate. ATP + Acetate <=> Diphosphate + Acetyl adenylate (R00316, EC 6.2.1.1). Catalysed by acetyl-CoA synthetase: acs.
* Acetyl adenylate <=> Acetyl-CoA. Acetyl adenylate + CoA <=> AMP + Acetyl-CoA (R00236, EC 6.2.1.1). Catalysed by acetyl-CoA synthetase: acs.
* Acetaldehyde <=> Acetate. Acetaldehyde + NADP+ + H2O <=> Acetate + NADPH + H+ (R00711, EC 1.2.1.-). Catalysed by aldehyde dehydrogenase: gabD2 (GKIL_2969).
* Pyruvate <=> Acetyl-CoA. Pyruvate + CoA + NAD+ <=> Acetyl-CoA + CO2 + NADH + H+ (R00209, EC 1.2.1.104). Catalysed by pyruvate dehydrogenase E1 component subunit alpha: pdhA (GKIL_1807); pyruvate dehydrogenase E1 component subunit beta: pdhB (GKIL_1808); dihydrolipoyl dehydrogenase: lpd; pyruvate dehydrogenase E2 component (dihydrolipoyllysine-residue acetyltransferase): aceF (GKIL_2446).
* Pyruvate <=> Acetyl-CoA. Acetyl-CoA + Formate <=> CoA + Pyruvate (R00212, EC 2.3.1.54). Catalysed by formate C-acetyltransferase: pflD (GKIL_4483).
* Pyruvate <=> L-Cysteine. L-Cysteine + H2O <=> Hydrogen sulfide + Pyruvate + Ammonia (R00782, EC 4.4.1.1). Catalysed by cystathionine gamma-lyase: GKIL_3015.
* L-Cystine <=> Thiocysteine. L-Cystine + H2O <=> Pyruvate + Ammonia + Thiocysteine (R02408, EC 4.4.1.1). Catalysed by cystathionine gamma-lyase: GKIL_3015.
* L-Cysteate <=> 3-Sulfopyruvate. L-Cysteate + 2-Oxoglutarate <=> 3-Sulfopyruvate + L-Glutamate (R02433, EC 2.6.1.1). Catalysed by aspartate aminotransferase: aspB.
* D-Alanine <=> D-Alanyl-D-alanine. ATP + 2 D-Alanine <=> ADP + Orthophosphate + D-Alanyl-D-alanine (R01150, EC 6.3.2.4). Catalysed by D-alanine-D-alanine ligase: ddl (GKIL_0690).
* 3-Sulfinylpyruvate <=> 3-Sulfino-L-alanine. 3-Sulfino-L-alanine + 2-Oxoglutarate <=> 3-Sulfinylpyruvate + L-Glutamate (R02619, EC 2.6.1.1). Catalysed by aspartate aminotransferase: aspB.
* L-Cysteine + [Enzyme]-cysteine <=> [Enzyme]-S-sulfanylcysteine. [Enzyme]-cysteine + L-Cysteine <=> [Enzyme]-S-sulfanylcysteine + L-Alanine (R07460, EC 2.8.1.7). Catalysed by cysteine desulfurase: iscS (GKIL_3448).
* Mercaptopyruvate <=> L-Cysteine. L-Cysteine + 2-Oxoglutarate <=> Mercaptopyruvate + Glutamate (R00896, EC 2.6.1.1). Catalysed by aspartate aminotransferase: aspB.
* Methylglyoxal <=> Hydroxyacetone. Methylglyoxal + NADPH + H+ <=> Hydroxyacetone + NADP+ (R02528, EC 1.1.1.-). Catalysed by NADP-dependent alcohol dehydrogenase: yqhD (GKIL_3901).
* Phosphoenolpyruvate <=> Pyruvate. Nucleoside triphosphate + Pyruvate <=> NDP + Phosphoenolpyruvate (R02320, EC 2.7.1.40). Catalysed by pyruvate kinase: pyk.
* Oxaloacetate <=> L-Aspartate. L-Aspartate + H2O + Oxygen <=> Oxaloacetate + Ammonia + Hydrogen peroxide (R00357, EC 1.4.3.16). Catalysed by L-aspartate oxidase: nadB.
* Oxaloacetate <=> Pyruvate. Oxaloacetate + 2 Sodium cation <=> Pyruvate + CO2 + 2 Sodium cation (R12212, EC 7.2.4.2). Catalysed by oxaloacetate decarboxylase (Na+ extruding) subunit alpha: pycB (GKIL_2432).
* 2-Oxoglutarate <=> Succinyl-CoA. 2-Oxoglutarate + CoA + NAD+ <=> Succinyl-CoA + CO2 + NADH + H+ (R08549, EC 1.2.1.105). Catalysed by dihydrolipoyl dehydrogenase: lpd.
* D-Glutamate <=> D-Glutamine. D-Glutamine + H2O <=> D-Glutamate + Ammonia (R01579, EC 3.5.1.2). Catalysed by glutaminase: glsA; phosphoribosylformylglycinamidine synthase subunit PurQ / glutaminase: purL.
* trans,trans-Farnesyl diphosphate <=> Squalene. 2 trans,trans-Farnesyl diphosphate + NADPH + H+ <=> Squalene + 2 Diphosphate + NADP+ (R06223, EC 2.5.1.21). Catalysed by farnesyl-diphosphate farnesyltransferase: GKIL_2412.
* Phenylpyruvate <=> 2-Hydroxyphenylacetate. Phenylpyruvate + Oxygen <=> 2-Hydroxyphenylacetate + CO2 (R01372, EC 1.13.11.27). Catalysed by 4-hydroxyphenylpyruvate dioxygenase: hppD.
* 2-Phenylacetamide <=> Phenylacetic acid. 2-Phenylacetamide + H2O <=> Phenylacetic acid + Ammonia (R02540, EC 3.5.1.4). Catalysed by amidase: gatA (GKIL_3893).
* L-Phenylalanine <=> 2-Phenylacetamide. L-Phenylalanine + Oxygen <=> 2-Phenylacetamide + CO2 (R00698, EC 1.11.1.21). Catalysed by catalase-peroxidase: katG (GKIL_1871).
* L-Phenylalanine <=> Phenethylamine. L-Phenylalanine <=> Phenethylamine + CO2 (R00699, EC 4.1.1.28). Catalysed by aromatic-L-amino-acid/L-tryptophan decarboxylase: GKIL_2961.
* L-Phenylalanine <=> L-Tyrosine. Tetrahydrobiopterin + L-Phenylalanine + Oxygen <=> Dihydrobiopterin + L-Tyrosine + H2O (R01795, EC 1.14.16.1). Catalysed by phenylalanine-4-hydroxylase: phhA (GKIL_3071).
* Mandelonitrile <=> Prunasin. Prunasin + H2O <=> Mandelonitrile + D-Glucose (R02558, EC 3.2.1.21). Catalysed by beta-glucosidase: nagZ (GKIL_1553); beta-glucosidase: lacG (GKIL_1938).
* Prunasin <=> Amygdalin. Prunasin + D-Glucose <=> Amygdalin + H2O (R02985, EC 3.2.1.21). Catalysed by beta-glucosidase: nagZ; beta-glucosidase: lacG.
* Quercetin <=> Isoquercitrin. Isoquercitrin + H2O <=> Quercetin + beta-D-Glucose (R13065, EC 3.2.1.21). Catalysed by beta-glucosidase: nagZ; beta-glucosidase: lacG.
* 4-Coumaryl alcohol <=> p-Hydroxyphenyl lignin (R04007, EC 1.11.1.21). Catalysed by catalase-peroxidase: katG.
* Coniferyl alcohol <=> Guaiacyl lignin (R02596, EC 1.11.1.21). Catalysed by catalase-peroxidase: katG.
* Sinapyl alcohol <=> Syringyl lignin (R03919, EC 1.11.1.21). Catalysed by catalase-peroxidase: katG.
* D-Ribulose 5-phosphate <=> D-Ribulose. ATP + D-Ribulose <=> ADP + D-Ribulose 5-phosphate (R01526, EC 2.7.1.47). Catalysed by D-ribulokinase: GKIL_0729.
* GTP <=> Guanosine 3'-diphosphate 5'-triphosphate. ATP + GTP <=> AMP + Guanosine 3'-diphosphate 5'-triphosphate (R00429, EC 2.7.6.5). Catalysed by GTP diphosphokinase / guanosine-3',5'-bis(diphosphate) 3'-diphosphatase: spoT (GKIL_0580).
* Guanosine 3'-diphosphate 5'-triphosphate <=> Guanosine 3',5'-bis(diphosphate). Guanosine 3'-diphosphate 5'-triphosphate + H2O <=> Guanosine 3',5'-bis(diphosphate) + Orthophosphate (R03409, EC 3.6.1.11, 3.6.1.40). Catalysed by exopolyphosphatase / guanosine-5'-triphosphate,3'-diphosphate pyrophosphatase: ppx (GKIL_4343).
* Guanosine 3',5'-bis(diphosphate) <=> GDP. Guanosine 3',5'-bis(diphosphate) + H2O <=> GDP + Diphosphate (R00336, EC 3.1.7.2). Catalysed by GTP diphosphokinase / guanosine-3',5'-bis(diphosphate) 3'-diphosphatase: spoT.
* GDP <=> GTP. GTP + Pyruvate <=> GDP + Phosphoenolpyruvate (R00430, EC 2.7.1.40). Catalysed by pyruvate kinase: pyk.
* GTP <=> 3',5'-Cyclic GMP. GTP <=> 3',5'-Cyclic GMP + Diphosphate (R00434, EC 4.6.1.1). Catalysed by adenylate cyclase, class 2: GKIL_0488.
* Guanine <=> GMP. GMP + Diphosphate <=> Guanine + 5-Phospho-alpha-D-ribose 1-diphosphate (R01229, EC 2.4.2.8). Catalysed by hypoxanthine phosphoribosyltransferase: hprT (GKIL_2003).
* Xanthine <=> Xanthosine 5'-phosphate. Xanthosine 5'-phosphate + Diphosphate <=> Xanthine + 5-Phospho-alpha-D-ribose 1-diphosphate (R02142, EC 2.4.2.8). Catalysed by hypoxanthine phosphoribosyltransferase: hprT.
* Xanthosine 5'-phosphate <=> Xanthosine. Xanthosine 5'-phosphate + H2O <=> Xanthosine + Orthophosphate (R02719, EC 3.1.3.5). Catalysed by 5'/3'-nucleotidase: surE.
* dGTP <=> dGMP. dGTP + H2O <=> dGMP + Diphosphate (R01855, EC 3.6.1.-). Catalysed by XTP/dITP diphosphohydrolase: rdgB (GKIL_1216).
* Deoxyguanosine <=> dGMP. dGMP + H2O <=> Deoxyguanosine + Orthophosphate (R01968, EC 3.1.3.5). Catalysed by 5'/3'-nucleotidase: surE.
* Dihydrofolate <=> Folate. Dihydrofolate + NAD+ <=> Folate + NADH + H+ (R02235, EC 1.5.1.3). Catalysed by dihydrofolate reductase: folA.
* Folate <=> Tetrahydrofolate. Tetrahydrofolate + 2 NAD+ <=> Folate + 2 NADH + 2 H+ (R00937, EC 1.5.1.3). Catalysed by dihydrofolate reductase: folA.
* Tetrahydrofolate <=> 10-Formyltetrahydrofolate. 10-Formyltetrahydrofolate + H2O <=> Formate + Tetrahydrofolate (R00944, EC 3.5.1.10). Catalysed by formyltetrahydrofolate deformylase: purU (GKIL_2417).
* Tetrahydrofolate <=> Folinic acid. Folinic acid + L-Glutamate <=> Tetrahydrofolate + N-Formyl-L-glutamate (R03189, EC 2.1.2.5). Catalysed by glutamate formiminotransferase / 5-formyltetrahydrofolate cyclo-ligase: GKIL_4221.
* Folinic acid <=> 5,10-Methenyltetrahydrofolate. ATP + Folinic acid + H+ <=> ADP + Orthophosphate + 5,10-Methenyltetrahydrofolate (R02301, EC 6.3.3.2). Catalysed by glutamate formiminotransferase / 5-formyltetrahydrofolate cyclo-ligase: GKIL_4221.
* Tetrahydrofolate <=> 10-Formyltetrahydrofolate. L-Methionyl-tRNA + 10-Formyltetrahydrofolate <=> Tetrahydrofolate + N-Formylmethionyl-tRNA (R03940, EC 2.1.2.9). Catalysed by methionyl-tRNA formyltransferase: fmt (GKIL_2893).
* Tetrahydrofolate <=> 5,10-Methenyltetrahydrofolate. 5'-Phosphoribosylglycinamide + 5,10-Methenyltetrahydrofolate + H2O <=> 5'-Phosphoribosyl-N-formylglycinamide + Tetrahydrofolate (R04326, EC 2.1.2.2). Catalysed by phosphoribosylglycinamide formyltransferase 1: purN.
* Folate <=> Tetrahydrofolate. Tetrahydrofolate + 2 NADP+ <=> Folate + 2 NADPH + 2 H+ (R00940, EC 1.5.1.3). Catalysed by dihydrofolate reductase: folA.
* Dihydrofolate <=> Folate. Dihydrofolate + NADP+ <=> Folate + NADPH + H+ (R02236, EC 1.5.1.3). Catalysed by dihydrofolate reductase: folA.
* Methanethiol <=> Hydrogen sulfide. Methanethiol + Oxygen + H2O <=> Hydrogen sulfide + Formaldehyde + Hydrogen peroxide (R01851, EC 1.8.3.4). Catalysed by methanethiol oxidase: GKIL_2535.
* Adenosine <=> Adenine. Adenosine + Orthophosphate <=> Adenine + alpha-D-Ribose 1-phosphate (R01561, EC 2.4.2.1). Catalysed by purine-nucleoside/S-methyl-5'-thioadenosine phosphorylase / adenosine deaminase: GKIL_1624.
* AMP <=> Adenine. AMP + Diphosphate <=> Adenine + 5-Phospho-alpha-D-ribose 1-diphosphate (R00190, EC 2.4.2.7). Catalysed by adenine phosphoribosyltransferase: apt (GKIL_0579).
* ATP <=> 3',5'-Cyclic AMP. ATP <=> 3',5'-Cyclic AMP + Diphosphate (R00089, EC 4.6.1.1). Catalysed by adenylate cyclase, class 2: GKIL_0488.
* 3',5'-Cyclic AMP <=> AMP. 3',5'-Cyclic AMP + H2O <=> AMP (R00191, EC 3.1.4.53). Catalysed by 3',5'-cyclic-AMP phosphodiesterase: GKIL_1099, icc (GKIL_1459).
* dATP <=> dADP. dATP + Pyruvate <=> dADP + Phosphoenolpyruvate (R01138, EC 2.7.1.40). Catalysed by pyruvate kinase: pyk.
* dADP <=> dAMP. ATP + dAMP <=> ADP + dADP (R01547, EC 2.7.4.3). Catalysed by adenylate kinase: adk.
* dAMP <=> Deoxyadenosine. dAMP + H2O <=> Deoxyadenosine + Orthophosphate (R02088, EC 3.1.3.5). Catalysed by 5'/3'-nucleotidase: surE.
* Deoxyadenosine <=> Deoxyinosine. Deoxyadenosine + H2O <=> Deoxyinosine + Ammonia (R02556, EC 3.5.4.4). Catalysed by adenosine deaminase: add.
* S-Sulfanylglutathione <=> Sulfite. S-Sulfanylglutathione + Oxygen + H2O <=> Glutathione + Sulfite (R08678, EC 1.13.11.18). Catalysed by sulfur dioxygenase: gloB (GKIL_2375).
* Dimethyl sulfone <=> Methanesulfonic acid. Dimethyl sulfone + 2 Reduced FMN + 2 Oxygen <=> Methanesulfonic acid + Formaldehyde + 2 FMN + 2 H2O (R10203, EC 1.14.14.35). Catalysed by dimethylsulfone monooxygenase: ssuD (GKIL_4496).
* Methanesulfonic acid <=> Sulfite. Methanesulfonic acid + Reduced FMN + Oxygen <=> FMN + Sulfite + H2O + Formaldehyde (R10206, EC 1.14.14.34, 1.14.14.5). Catalysed by alkanesulfonate monooxygenase: ssuD (GKIL_3321).
* Cob(I)yrinate a,c diamide <=> Adenosyl cobyrinate a,c diamide. Cob(I)yrinate a,c diamide + ATP <=> Adenosyl cobyrinate a,c diamide + Triphosphate (R05220, EC 2.5.1.17). Catalysed by cob(I)alamin adenosyltransferase: cobO; cob(I)alamin adenosyltransferase: GKIL_1753, cobO.
* Phytyl diphosphate <=> Geranylgeranyl diphosphate. Geranylgeranyl diphosphate + 3 H+ + 3 NADPH <=> Phytyl diphosphate + 3 NADP+ (R02063, EC 1.3.1.83). Catalysed by geranylgeranyl diphosphate/geranylgeranyl-bacteriochlorophyllide a reductase: chlP (GKIL_3454).
* 1-(5'-Phosphoribosyl)-5-amino-4-imidazolecarboxamide <=> 5-Amino-4-imidazolecarboxyamide. 1-(5'-Phosphoribosyl)-5-amino-4-imidazolecarboxamide + Diphosphate <=> 5-Amino-4-imidazolecarboxyamide + 5-Phospho-alpha-D-ribose 1-diphosphate (R04378, EC 2.4.2.7). Catalysed by adenine phosphoribosyltransferase: apt.
* IMP <=> Hypoxanthine. IMP + Diphosphate <=> Hypoxanthine + 5-Phospho-alpha-D-ribose 1-diphosphate (R01132, EC 2.4.2.8). Catalysed by hypoxanthine phosphoribosyltransferase: hprT.
* Dimethylallyl diphosphate <=> tRNA containing 6-isopentenyladenosine. Dimethylallyl diphosphate + tRNA adenine <=> Diphosphate + tRNA containing 6-isopentenyladenosine (R01122, EC 2.5.1.75). Catalysed by tRNA dimethylallyltransferase: miaA (GKIL_3314).
* 2-Oxobutanoate <=> Propanoyl-CoA. 2-Oxobutanoate + CoA <=> Propanoyl-CoA + Formate (R06987, EC 2.3.1.54). Catalysed by formate C-acetyltransferase: pflD.
* D-Fructose <=> D-Fructose 6-phosphate. ATP + D-Fructose <=> ADP + D-Fructose 6-phosphate (R00760, EC 2.7.1.4). Catalysed by fructokinase: scrK (GKIL_2528), scrK (GKIL_3162).
* D-Fructose 1-phosphate <=> Glycerone phosphate. D-Fructose 1-phosphate <=> Glycerone phosphate + D-Glyceraldehyde (R02568, EC 4.1.2.13). Catalysed by fructose-bisphosphate aldolase, class I: fbaB; fructose-bisphosphate aldolase, class II: fbaA; fructose-bisphosphate aldolase, class I: fbaB.
* beta-D-Glucose <=> beta-D-Glucose 6-phosphate. ATP + beta-D-Glucose <=> ADP + beta-D-Glucose 6-phosphate (R01600, EC 2.7.1.2). Catalysed by glucokinase: glk.
* beta-D-Glucose <=> beta-D-Glucose 6-phosphate. Polyphosphate + beta-D-Glucose <=> Polyphosphate + beta-D-Glucose 6-phosphate (R02187, EC 2.7.1.63). Catalysed by polyphosphate glucokinase: ppgK.
* alpha-D-Glucose <=> Dextrin. Dextrin + H2O <=> D-Glucose + Dextrin (R01791, EC 3.2.1.3). Catalysed by glucoamylase: GKIL_4247.
* CTP <=> CMP. CTP + H2O <=> CMP + Diphosphate (R00515, EC 3.6.1.-). Catalysed by nucleoside triphosphate pyrophosphatase: maf (GKIL_0627), maf (GKIL_4208).
* CMP <=> Cytidine. CMP + H2O <=> Cytidine + Orthophosphate (R00511, EC 3.1.3.5). Catalysed by 5'/3'-nucleotidase: surE.
* Uracil <=> Cytosine. Cytosine + H2O <=> Uracil + Ammonia (R00974, EC 3.5.4.1). Catalysed by cytosine/creatinine deaminase: codA (GKIL_2538).
* CDP <=> CMP. ATP + CMP <=> ADP + CDP (R00512, EC 2.7.4.25). Catalysed by pantoate ligase / CMP/dCMP kinase: panC.
* dCTP <=> dUTP. dCTP + H2O <=> dUTP + Ammonia (R02325, EC 3.5.4.13). Catalysed by dCTP deaminase: dcd (GKIL_3921).
* dUDP <=> dUMP. ATP + dUMP <=> ADP + dUDP (R02098, EC 2.7.4.9). Catalysed by dTMP kinase: tmk.
* D-Proline <=> 1-Pyrroline-2-carboxylate. D-Proline + Oxygen <=> 1-Pyrroline-2-carboxylate + Hydrogen peroxide (R02894, EC 1.4.3.3). Catalysed by D-amino-acid oxidase: GKIL_3983.
* L-Serine <=> Dehydroalanine. L-Serine <=> Dehydroalanine + H2O (R00590, EC 4.3.1.17). Catalysed by L-serine dehydratase: sdaA.
* L-Serine <=> L-Cysteine. L-Serine + Hydrogen sulfide <=> L-Cysteine + H2O (R00891, EC 4.2.1.22). Catalysed by cystathionine beta-synthase: GKIL_3014.
* L-Serine <=> 5,10-Methylenetetrahydromethanopterin. L-Serine + 5,6,7,8-Tetrahydromethanopterin <=> 5,10-Methylenetetrahydromethanopterin + Glycine + H2O (R09099, EC 2.1.2.1). Catalysed by glycine hydroxymethyltransferase: glyA.
* Chitobiose <=> N-Acetyl-D-glucosamine. Chitobiose + H2O <=> 2 N-Acetyl-D-glucosamine (R00022, EC 3.2.1.52). Catalysed by beta-N-acetylhexosaminidase: nagZ (GKIL_0753).
* Uroporphyrinogen I <=> Coproporphyrinogen I. Uroporphyrinogen I <=> Coproporphyrinogen I + 4 CO2 (R04972, EC 4.1.1.37). Catalysed by uroporphyrinogen decarboxylase: hemE.
* Protoporphyrin <=> Magnesium protoporphyrin. ATP + Protoporphyrin + Magnesium cation + H2O <=> ADP + Orthophosphate + Magnesium protoporphyrin + 2 H+ (R03877, EC 6.6.1.1). Catalysed by magnesium chelatase subunit H: cobN (GKIL_0959), chlH (GKIL_2248); magnesium chelatase subunit D: chlD (GKIL_1677); magnesium chelatase subunit I: chlI (GKIL_3305).
* Magnesium protoporphyrin <=> Magnesium protoporphyrin monomethyl ester. S-Adenosyl-L-methionine + Magnesium protoporphyrin <=> S-Adenosyl-L-homocysteine + Magnesium protoporphyrin monomethyl ester (R04237, EC 2.1.1.11). Catalysed by magnesium-protoporphyrin O-methyltransferase: chlM (GKIL_2946).
* Links NADPH + Magnesium protoporphyrin monomethyl ester and NADP+ + Divinylprotochlorophyllide. Magnesium protoporphyrin monomethyl ester + 3 NADPH + 3 H+ + 3 Oxygen <=> Divinylprotochlorophyllide + 3 NADP+ + 5 H2O (R10068, EC 1.14.13.81). Catalysed by magnesium-protoporphyrin IX monomethyl ester (oxidative) cyclase: acsF (GKIL_2292).
* Chlorophyllide <=> Chlorophyll a. Chlorophyllide + Phytyl diphosphate <=> Chlorophyll a + Diphosphate (R06284, EC 2.5.1.62). Catalysed by chlorophyll/bacteriochlorophyll a synthase: chlG (GKIL_1505).
* Protochlorophyllide <=> Chlorophyllide. Chlorophyllide + Oxidized ferredoxin + 2 ADP + 2 Orthophosphate <=> Protochlorophyllide + Reduced ferredoxin + 2 ATP + 2 H2O (R06282, EC 1.3.7.7). Catalysed by light-independent protochlorophyllide reductase subunit L: chlL (GKIL_3934); light-independent protochlorophyllide reductase subunit N: chlN (GKIL_3933); light-independent protochlorophyllide reductase subunit B: chlB (GKIL_1146).
* Divinylprotochlorophyllide <=> Protochlorophyllide. Protochlorophyllide + 2 Oxidized ferredoxin <=> Divinylprotochlorophyllide + 2 Reduced ferredoxin + 2 H+ (R11519, EC 1.3.7.13). Catalysed by 3,8-divinyl protochlorophyllide a 8-vinyl-reductase (ferredoxin): frhB (GKIL_2429), frhB (GKIL_4087).
* Heme <=> Heme O. Heme + H2O + trans,trans-Farnesyl diphosphate <=> Heme O + Diphosphate (R07411, EC 2.5.1.141). Catalysed by heme o synthase: cyoE (GKIL_3884).
* Heme O <=> Heme A. Heme O + H2O + 2 Acceptor <=> Heme A + 2 Reduced acceptor (R07412, EC 1.17.99.9). Catalysed by heme a synthase: GKIL_3885.
* Heme <=> Biliverdin. Heme + 6 Reduced ferredoxin + 3 Oxygen + 6 H+ <=> Biliverdin + Fe2+ + CO + 6 Oxidized ferredoxin + 3 H2O (R11579, EC 1.14.15.20). Catalysed by heme oxygenase (biliverdin-producing, ferredoxin): hmuO (GKIL_1562).
* Hydroxyproline <=> L-1-Pyrroline-3-hydroxy-5-carboxylate. Hydroxyproline + NAD+ <=> L-1-Pyrroline-3-hydroxy-5-carboxylate + NADH + H+ (R03291, EC 1.5.1.2). Catalysed by pyrroline-5-carboxylate reductase: proC.
* Hydroxyproline <=> L-1-Pyrroline-3-hydroxy-5-carboxylate. Hydroxyproline + NADP+ <=> L-1-Pyrroline-3-hydroxy-5-carboxylate + NADPH + H+ (R03293, EC 1.5.1.2). Catalysed by pyrroline-5-carboxylate reductase: proC.
* alpha-D-Ribose 1-phosphate <=> D-Ribose 5-phosphate (R01057, EC 5.4.2.2). Catalysed by phosphoglucomutase: pgm.
* UMP <=> UTP. UTP + H2O <=> UMP + Diphosphate (R00662, EC 3.6.1.-). Catalysed by nucleoside triphosphate pyrophosphatase: maf.
* UMP <=> Uridine. UMP + H2O <=> Uridine + Orthophosphate (R00963, EC 3.1.3.5). Catalysed by 5'/3'-nucleotidase: surE.
* UMP <=> Uracil. UMP + Diphosphate <=> Uracil + 5-Phospho-alpha-D-ribose 1-diphosphate (R00966, EC 2.4.2.9). Catalysed by uracil phosphoribosyltransferase: upp (GKIL_3202); pyrimidine operon attenuation protein / uracil phosphoribosyltransferase: pyrR (GKIL_0761).
* Riboflavin <=> FMN. FMN + H2O <=> Riboflavin + Orthophosphate (R00548, EC 3.1.3.102). Catalysed by FMN hydrolase / 5-amino-6-(5-phospho-D-ribitylamino)uracil phosphatase: GKIL_4471.
* Thiamin diphosphate <=> Thiamin monophosphate. Thiamin diphosphate + H2O <=> Thiamin monophosphate + Orthophosphate (R00615, EC 3.6.1.-). Catalysed by ribosome biogenesis GTPase / thiamine phosphate phosphatase: rsgA.
* Thiamin diphosphate <=> Thiamin triphosphate. Thiamin diphosphate + ADP <=> Thiamin triphosphate + AMP (R11319, EC 2.7.4.3). Catalysed by adenylate kinase: adk.
* Inositol 1-phosphate <=> myo-Inositol. Inositol 1-phosphate + H2O <=> myo-Inositol + Orthophosphate (R01185, EC 3.1.3.25). Catalysed by myo-inositol-1(or 4)-monophosphatase: suhB.
* Menaquinone <=> Menaquinol. Menaquinone + H+ + NADH <=> Menaquinol + NAD+ (R02964, EC 1.6.5.2). Catalysed by NAD(P)H dehydrogenase (quinone): ycf39 (GKIL_1317), GKIL_3483.
* L-Aspartate 4-semialdehyde <=> L-Homocysteine. Hydrogen sulfide + L-Aspartate 4-semialdehyde + 2 Reduced ferredoxin + 2 H+ <=> L-Homocysteine + H2O + 2 Oxidized ferredoxin (R12505, EC 2.8.1.16). Catalysed by L-aspartate semialdehyde sulfurtransferase: GKIL_0338; L-aspartate semialdehyde sulfurtransferase ferredoxin: GKIL_3980.
* meso-2,6-Diaminoheptanedioate <=> UDP-N-acetylmuramoyl-L-alanyl-gamma-D-glutamyl-meso-2,6-diaminopimelate. ATP + UDP-N-acetylmuramoyl-L-alanyl-D-glutamate + meso-2,6-Diaminoheptanedioate <=> ADP + Orthophosphate + UDP-N-acetylmuramoyl-L-alanyl-gamma-D-glutamyl-meso-2,6-diaminopimelate (R02788, EC 6.3.2.13). Catalysed by UDP-N-acetylmuramoyl-L-alanyl-D-glutamate--2,6-diaminopimelate ligase: murE (GKIL_1418).
* UDP-N-acetylmuramoyl-L-alanyl-gamma-D-glutamyl-meso-2,6-diaminopimelate <=> UDP-N-acetylmuramoyl-L-alanyl-D-glutamyl-6-carboxy-L-lysyl-D-alanyl-D-alanine. ATP + UDP-N-acetylmuramoyl-L-alanyl-gamma-D-glutamyl-meso-2,6-diaminopimelate + D-Alanyl-D-alanine <=> ADP + Orthophosphate + UDP-N-acetylmuramoyl-L-alanyl-D-glutamyl-6-carboxy-L-lysyl-D-alanyl-D-alanine (R04617, EC 6.3.2.10). Catalysed by UDP-N-acetylmuramoyl-tripeptide--D-alanyl-D-alanine ligase: murF (GKIL_2706).
* UDP-N-acetylmuramoyl-L-alanyl-D-glutamyl-6-carboxy-L-lysyl-D-alanyl-D-alanine <=> Undecaprenyl-diphospho-N-acetylmuramoyl-L-alanyl-D-glutamyl-meso-2,6-diaminopimeloyl-D-alanyl-D-alanine. UDP-N-acetylmuramoyl-L-alanyl-D-glutamyl-6-carboxy-L-lysyl-D-alanyl-D-alanine + di-trans,poly-cis-Undecaprenyl phosphate <=> UMP + Undecaprenyl-diphospho-N-acetylmuramoyl-L-alanyl-D-glutamyl-meso-2,6-diaminopimeloyl-D-alanyl-D-alanine (R05630, EC 2.7.8.13). Catalysed by phospho-N-acetylmuramoyl-pentapeptide-transferase: mraY (GKIL_2837).
* Undecaprenyl-diphospho-N-acetylmuramoyl-L-alanyl-D-glutamyl-meso-2,6-diaminopimeloyl-D-alanyl-D-alanine <=> Undecaprenyl-diphospho-N-acetylmuramoyl-(N-acetylglucosamine)-L-alanyl-D-glutamyl-meso-2,6-diaminopimeloyl-D-alanyl-D-alanine. Undecaprenyl-diphospho-N-acetylmuramoyl-L-alanyl-D-glutamyl-meso-2,6-diaminopimeloyl-D-alanyl-D-alanine + UDP-N-acetyl-alpha-D-glucosamine <=> Undecaprenyl-diphospho-N-acetylmuramoyl-(N-acetylglucosamine)-L-alanyl-D-glutamyl-meso-2,6-diaminopimeloyl-D-alanyl-D-alanine + UDP (R05032, EC 2.4.1.227). Catalysed by UDP-N-acetylglucosamine--N-acetylmuramyl-(pentapeptide) pyrophosphoryl-undecaprenol N-acetylglucosamine transferase: murG (GKIL_1972).
* Sucrose <=> D-Glucose + D-Fructose. Sucrose + H2O <=> D-Fructose + D-Glucose (R00801, EC 3.2.1.20). Catalysed by alpha-glucosidase: GKIL_2501.
* UDP-glucose <=> Sucrose. UDP-glucose + D-Fructose <=> UDP + Sucrose (R00806, EC 2.4.1.13). Catalysed by sucrose synthase: GKIL_2834.
* Cellobiose <=> D-Glucose. Cellobiose + H2O <=> 2 D-Glucose (R00306, EC 3.2.1.21). Catalysed by beta-glucosidase: nagZ; beta-glucosidase: lacG.
* Cellodextrin <=> Cellobiose. Cellodextrin + (n-2) H2O <=> (n-2) D-Glucose + Cellobiose (R02887, EC 3.2.1.21). Catalysed by beta-glucosidase: nagZ; beta-glucosidase: lacG.
* beta-D-Glucoside <=> D-Glucose. beta-D-Glucoside + H2O <=> D-Glucose + ROH (R03527, EC 3.2.1.21). Catalysed by beta-glucosidase: nagZ; beta-glucosidase: lacG.
* (Indol-3-yl)acetamide <=> Indole-3-acetate. (Indol-3-yl)acetamide + H2O <=> Indole-3-acetate + Ammonia (R03096, EC 3.5.1.4). Catalysed by amidase: gatA.
* L-Formylkynurenine <=> Formylanthranilate. L-Formylkynurenine + H2O <=> Formylanthranilate + L-Alanine (R03936, EC 3.7.1.3). Catalysed by kynureninase: GKIL_3073.
* Anthranilate <=> L-Kynurenine. L-Kynurenine + H2O <=> Anthranilate + L-Alanine (R00987, EC 3.7.1.3). Catalysed by kynureninase: GKIL_3073.
* 3-Hydroxyanthranilate <=> Cinnavalininate. 2 3-Hydroxyanthranilate + 4 Oxygen <=> Cinnavalininate + 2 Superoxide + 2 Hydrogen peroxide + 2 H+ (R02670, EC 1.11.1.21). Catalysed by catalase-peroxidase: katG.
* Nicotinate D-ribonucleotide <=> Nicotinate D-ribonucleoside. Nicotinate D-ribonucleotide + H2O <=> Nicotinate D-ribonucleoside + Orthophosphate (R03346, EC 3.1.3.5). Catalysed by 5'/3'-nucleotidase: surE.
* NAD+ <=> NADP+. ATP + NAD+ <=> ADP + NADP+ (R00104, EC 2.7.1.23). Catalysed by NAD+ kinase: ppnK (GKIL_0289), ppnK (GKIL_1080).
* dGDP <=> dGTP. dGTP + Pyruvate <=> dGDP + Phosphoenolpyruvate (R01858, EC 2.7.1.40). Catalysed by pyruvate kinase: pyk.
* dGDP <=> dGMP. ATP + dGMP <=> ADP + dGDP (R02090, EC 2.7.4.8). Catalysed by guanylate kinase: gmk.
* dCDP <=> dCMP. ATP + dCMP <=> ADP + dCDP (R01665, EC 2.7.4.25). Catalysed by pantoate ligase / CMP/dCMP kinase: panC.
* L-Alanine <=> Pyruvate. L-Alanine + NAD+ + H2O <=> Pyruvate + Ammonia + NADH + H+ (R00396, EC 1.4.1.1). Catalysed by alanine dehydrogenase: ald (GKIL_0292).
* L-Alanine <=> D-Alanine (R00401, EC 5.1.1.1). Catalysed by alanine racemase: alr (GKIL_0596).
* Formate <=> CO2. Formate + NAD+ <=> H+ + CO2 + NADH (R00519, EC 1.17.1.9). Catalysed by formate dehydrogenase major subunit: GKIL_4037.
* Oxalate <=> Oxalyl-CoA. ATP + Oxalate + CoA <=> AMP + Diphosphate + Oxalyl-CoA (R01558, EC 6.2.1.8). Catalysed by oxalate---CoA ligase: GKIL_0184.
* 4-Guanidinobutanamide <=> 4-Guanidinobutanoate. 4-Guanidinobutanamide + H2O <=> 4-Guanidinobutanoate + Ammonia (R03180, EC 3.5.1.4). Catalysed by amidase: gatA.
* D-Arginine <=> 5-Guanidino-2-oxopentanoate. D-Arginine + H2O + Oxygen <=> 5-Guanidino-2-oxopentanoate + Ammonia + Hydrogen peroxide (R02923, EC 1.4.3.3). Catalysed by D-amino-acid oxidase: GKIL_3983.
* Indole <=> L-Tryptophan. L-Serine + Indole <=> L-Tryptophan + H2O (R00674, EC 4.2.1.20). Catalysed by tryptophan synthase alpha chain: trpA; tryptophan synthase beta chain: trpB.
* D-Glucono-1,5-lactone <=> beta-D-Glucose. beta-D-Glucose + NAD+ <=> D-Glucono-1,5-lactone + NADH + H+ (R01520, EC 1.1.1.47). Catalysed by glucose 1-dehydrogenase: gdh (GKIL_4238).
* D-Glucono-1,5-lactone <=> beta-D-Glucose. beta-D-Glucose + NADP+ <=> D-Glucono-1,5-lactone + NADPH + H+ (R01521, EC 1.1.1.47). Catalysed by glucose 1-dehydrogenase: gdh.
* D-Gluconic acid <=> 6-Phospho-D-gluconate. ATP + D-Gluconic acid <=> ADP + 6-Phospho-D-gluconate (R01737, EC 2.7.1.12). Catalysed by gluconokinase: gntK (GKIL_2184).
* O-Phospho-L-serine <=> L-Cysteine. O-Phospho-L-serine + Hydrogen sulfide <=> L-Cysteine + Orthophosphate (R07274, EC 2.5.1.47). Catalysed by cysteine synthase: cysK.
* dTTP <=> dTMP. dTTP + H2O <=> dTMP + Diphosphate (R11323, EC 3.6.1.-). Catalysed by nucleoside triphosphate pyrophosphatase: maf.
* Thymidine <=> dTMP. dTMP + H2O <=> Thymidine + Orthophosphate (R01569, EC 3.1.3.5). Catalysed by 5'/3'-nucleotidase: surE.
* 7,8-Diaminononanoate <=> 8-Amino-7-(carboxyamino)nonanoate. 7,8-Diaminononanoate + CO2 <=> 8-Amino-7-(carboxyamino)nonanoate (R12933, EC 6.3.3.3). Catalysed by dethiobiotin synthetase: bioD.
* Biotin <=> Biotinyl-5'-AMP. ATP + Biotin <=> Diphosphate + Biotinyl-5'-AMP (R01074, EC 6.3.4.15). Catalysed by BirA family transcriptional regulator, biotin operon repressor / biotin---[acetyl-CoA-carboxylase] ligase: birA (GKIL_4386).
* Biotinyl-5'-AMP <=> Holo-[carboxylase]. Biotinyl-5'-AMP + Apo-[carboxylase] <=> AMP + Holo-[carboxylase] (R05145, EC 6.3.4.15). Catalysed by BirA family transcriptional regulator, biotin operon repressor / biotin---[acetyl-CoA-carboxylase] ligase: birA.
* Urea <=> Urea-1-carboxylate. ATP + Urea + HCO3- <=> ADP + Orthophosphate + Urea-1-carboxylate (R00774, EC 6.3.4.6). Catalysed by urea/guanidine carboxylase: GKIL_2274.
* Urea-1-carboxylate <=> CO2. Urea-1-carboxylate + H2O <=> 2 CO2 + 2 Ammonia (R00005, EC 3.5.1.54). Catalysed by allophanate hydrolase: gatA (GKIL_0053).
* HCO3- <=> CO2. HCO3- + H+ <=> CO2 + H2O (R10092, EC 4.2.1.1). Catalysed by carbonic anhydrase: cynT (GKIL_4211).
* Starch <=> alpha-D-Glucose. Starch + H2O <=> D-Glucose + Starch (R01790, EC 3.2.1.3). Catalysed by glucoamylase: GKIL_4247.
* Starch <=> Dextrin. Starch <=> Dextrin + Maltose (R02112, EC 3.2.1.133). Catalysed by cyclomaltodextrinase / maltogenic alpha-amylase / neopullulanase: nplT (GKIL_3595).
* Starch <=> Cyclomaltodextrin (R11260, EC 2.4.1.19). Catalysed by cyclomaltodextrin glucanotransferase: amyA (GKIL_3654).
* Cyclomaltodextrin <=> Maltodextrin. Cyclomaltodextrin + H2O <=> Maltodextrin (R03122, EC 3.2.1.54). Catalysed by cyclomaltodextrinase / maltogenic alpha-amylase / neopullulanase: nplT.
* Maltodextrin <=> Maltose. Maltodextrin + H2O <=> Maltose (R11262, EC 3.2.1.133). Catalysed by cyclomaltodextrinase / maltogenic alpha-amylase / neopullulanase: nplT.
* Maltose <=> D-Glucose. Maltose + H2O <=> 2 D-Glucose (R00028, EC 3.2.1.20). Catalysed by alpha-glucosidase: GKIL_2501.
* Maltose <=> D-Glucose. Amylose + n D-Glucose <=> n Maltose (R05196, EC 2.4.1.25). Catalysed by 4-alpha-glucanotransferase: malQ.
* Tetrahydrobiopterin <=> 4a-Hydroxytetrahydrobiopterin. L-Phenylalanine + Tetrahydrobiopterin + Oxygen <=> L-Tyrosine + 4a-Hydroxytetrahydrobiopterin (R07211, EC 1.14.16.1). Catalysed by phenylalanine-4-hydroxylase: phhA.
* 4a-Hydroxytetrahydrobiopterin <=> Dihydrobiopterin. 4a-Hydroxytetrahydrobiopterin <=> Dihydrobiopterin + H2O (R04734, EC 4.2.1.96). Catalysed by 4a-hydroxytetrahydrobiopterin dehydratase: GKIL_0819.
* Tetrahydrobiopterin <=> 7,8-Dihydrobiopterin. Tetrahydrobiopterin + NADP+ <=> 7,8-Dihydrobiopterin + NADPH + H+ (R11765, EC 1.5.1.3). Catalysed by dihydrofolate reductase: folA.
* L-Ornithine <=> L-Proline. L-Ornithine <=> L-Proline + Ammonia (R00671, EC 4.3.1.12). Catalysed by arginine dihydrolase / ornithine cyclodeaminase: GKIL_1230.
* O-Acetyl-L-serine <=> S-Sulfo-L-cysteine. O-Acetyl-L-serine + Thiosulfate <=> S-Sulfo-L-cysteine + Acetate (R03132, EC 2.5.1.144). Catalysed by S-sulfo-L-cysteine synthase (O-acetyl-L-serine-dependent): cysM (GKIL_1944).
* Naringenin <=> Naringenin 7-O-beta-D-glucoside. Naringenin 7-O-beta-D-glucoside + H2O <=> Naringenin + beta-D-Glucose (R13081, EC 3.2.1.21). Catalysed by beta-glucosidase: nagZ; beta-glucosidase: lacG.
* (S)-4-Hydroxymandelonitrile <=> Dhurrin. Dhurrin + H2O <=> (S)-4-Hydroxymandelonitrile + beta-D-Glucose (R10035, EC 3.2.1.21). Catalysed by beta-glucosidase: nagZ; beta-glucosidase: lacG.
